A KEGG organism pathway
Organism: Caminibacter mediatlanticus (Prokaryotes > Bacteria > Campylobacterota > Caminibacter) (part 3 of 5)
Projected from a reference pathway through KEGG orthologs, so not all of it need apply to this organism.

Reaction sequence 37
(2) UDP-glucuronate <=> UDP-D-galacturonate (R01385, EC 5.1.3.6). Catalysed by UDP-glucuronate 4-epimerase: FE773_01855.

Reaction sequence 38 (genes listed for only part of it)
(1) 5-Phospho-alpha-D-ribose 1-diphosphate + L-Glutamine <=> 5-Phosphoribosylamine. 5-Phosphoribosylamine + Diphosphate + L-Glutamate <=> L-Glutamine + 5-Phospho-alpha-D-ribose 1-diphosphate + H2O (R01072, EC 2.4.2.14). Catalysed by amidophosphoribosyltransferase: FE773_08520.
(2) 5-Phosphoribosylamine <=> 5'-Phosphoribosylglycinamide. ATP + 5-Phosphoribosylamine + Glycine <=> ADP + Orthophosphate + 5'-Phosphoribosylglycinamide (R04144, EC 6.3.4.13). Catalysed by phosphoribosylamine---glycine ligase: purD (FE773_06665).
(3) 5'-Phosphoribosylglycinamide <=> 5'-Phosphoribosyl-N-formylglycinamide. 10-Formyltetrahydrofolate + 5'-Phosphoribosylglycinamide <=> Tetrahydrofolate + 5'-Phosphoribosyl-N-formylglycinamide (R04325, EC 2.1.2.2). Catalysed by phosphoribosylglycinamide formyltransferase 1: FE773_05990. Alternatively: Formate + ATP + 5'-Phosphoribosylglycinamide <=> ADP + Orthophosphate + 5'-Phosphoribosyl-N-formylglycinamide (R06974, EC 6.3.1.21). Catalysed by phosphoribosylglycinamide formyltransferase 2: purT (FE773_02465).
(4) 5'-Phosphoribosyl-N-formylglycinamide <=> 2-(Formamido)-N1-(5'-phosphoribosyl)acetamidine. ATP + 5'-Phosphoribosyl-N-formylglycinamide + L-Glutamine + H2O <=> ADP + Orthophosphate + 2-(Formamido)-N1-(5'-phosphoribosyl)acetamidine + L-Glutamate (R04463, EC 6.3.5.3). Catalysed by phosphoribosylformylglycinamidine synthase subunit PurS: purS (FE773_04750); phosphoribosylformylglycinamidine synthase subunit PurQ / glutaminase: purQ (FE773_04745); phosphoribosylformylglycinamidine synthase subunit PurL: purL (FE773_06050).
(5) 2-(Formamido)-N1-(5'-phosphoribosyl)acetamidine <=> Aminoimidazole ribotide. ATP + 2-(Formamido)-N1-(5'-phosphoribosyl)acetamidine <=> ADP + Orthophosphate + Aminoimidazole ribotide (R04208, EC 6.3.3.1). Catalysed by phosphoribosylformylglycinamidine cyclo-ligase: FE773_00330.
(6) Aminoimidazole ribotide <=> 5-Carboxyamino-1-(5-phospho-D-ribosyl)imidazole. Reaction R07404. No gene is listed for this step.
(7) 5-Carboxyamino-1-(5-phospho-D-ribosyl)imidazole <=> 1-(5-Phospho-D-ribosyl)-5-amino-4-imidazolecarboxylate (R07405, EC 5.4.99.18). Catalysed by 5-(carboxyamino)imidazole ribonucleotide mutase: purE (FE773_02720).
(8) 1-(5-Phospho-D-ribosyl)-5-amino-4-imidazolecarboxylate <=> 1-(5'-Phosphoribosyl)-5-amino-4-(N-succinocarboxamide)-imidazole. ATP + 1-(5-Phospho-D-ribosyl)-5-amino-4-imidazolecarboxylate + L-Aspartate <=> ADP + Orthophosphate + 1-(5'-Phosphoribosyl)-5-amino-4-(N-succinocarboxamide)-imidazole (R04591, EC 6.3.2.6). Catalysed by phosphoribosylaminoimidazole-succinocarboxamide synthase: FE773_04755.
(9) 1-(5'-Phosphoribosyl)-5-amino-4-(N-succinocarboxamide)-imidazole <=> 1-(5'-Phosphoribosyl)-5-amino-4-imidazolecarboxamide. 1-(5'-Phosphoribosyl)-5-amino-4-(N-succinocarboxamide)-imidazole <=> Fumarate + 1-(5'-Phosphoribosyl)-5-amino-4-imidazolecarboxamide (R04559, EC 4.3.2.2). Catalysed by adenylosuccinate lyase: FE773_00775.
(10) 1-(5'-Phosphoribosyl)-5-amino-4-imidazolecarboxamide <=> 1-(5'-Phosphoribosyl)-5-formamido-4-imidazolecarboxamide. 10-Formyltetrahydrofolate + 1-(5'-Phosphoribosyl)-5-amino-4-imidazolecarboxamide <=> Tetrahydrofolate + 1-(5'-Phosphoribosyl)-5-formamido-4-imidazolecarboxamide (R04560, EC 2.1.2.3). Catalysed by phosphoribosylaminoimidazolecarboxamide formyltransferase / IMP cyclohydrolase: purH (FE773_06005).
(11) 1-(5'-Phosphoribosyl)-5-formamido-4-imidazolecarboxamide <=> IMP. IMP + H2O <=> 1-(5'-Phosphoribosyl)-5-formamido-4-imidazolecarboxamide (R01127, EC 3.5.4.10). Catalysed by phosphoribosylaminoimidazolecarboxamide formyltransferase / IMP cyclohydrolase: purH.

Reaction sequence 39 (genes listed for only part of it)
(1) Acetyl-CoA + Oxaloacetate <=> Citrate. Reaction R00351. No gene is listed for this step.
(2) Citrate <=> Isocitrate. Reaction R01325 (acnB), as in step 11 of reaction sequence 2. Then: Reaction R01900 (acnB), as in step 10 of reaction sequence 2. Alternatively: Citrate <=> Isocitrate (R01324, EC 4.2.1.3). Catalysed by aconitate hydratase 2 / 2-methylisocitrate dehydratase: acnB.
(3) Isocitrate <=> 2-Oxoglutarate. Isocitrate + NADP+ <=> Oxalosuccinate + NADPH + H+ (R01899, EC 1.1.1.42). Catalysed by isocitrate dehydrogenase: FE773_05155. Then: Oxalosuccinate <=> 2-Oxoglutarate + CO2 (R00268, EC 1.1.1.42). Catalysed by isocitrate dehydrogenase: FE773_05155. Alternatively: Reaction R00267 (FE773_05155), as in step 9 of reaction sequence 2.
(4) 2-Oxoglutarate + Enzyme N6-(lipoyl)lysine => [Dihydrolipoyllysine-residue succinyltransferase] S-succinyldihydrolipoyllysine. Reaction R00621 then R03316 or R01700. No gene is listed for this step.
(5) [Dihydrolipoyllysine-residue succinyltransferase] S-succinyldihydrolipoyllysine => Succinyl-CoA + Enzyme N6-(dihydrolipoyl)lysine. Reaction R02570. No gene is listed for this step.
(6) Enzyme N6-(dihydrolipoyl)lysine <=> Enzyme N6-(lipoyl)lysine. Reaction R07618. No gene is listed for this step.
- Alternative to steps 4-5: 2-Oxoglutarate <=> Succinyl-CoA. Reaction R01197 (FE773_05190, FE773_05195, FE773_05185, oorC), as in step 8 of reaction sequence 2.
(7) Succinyl-CoA <=> Succinate. Reaction R00405 (sucD, sucC), as in step 7 of reaction sequence 2.
(8) Succinate <=> Fumarate. Reaction R02164 (FE773_06905, FE773_07265, sdhB, FE773_06895), as in step 6 of reaction sequence 2.
(9) Fumarate <=> (S)-Malate. Reaction R01082 (FE773_05165, FE773_05170), as in step 5 of reaction sequence 2.
(10) (S)-Malate <=> Oxaloacetate. Reaction R00342 (FE773_05160), as in step 4 of reaction sequence 2.

Reaction sequence 40 (genes listed for only part of it)
(1) GTP <=> Formamidopyrimidine nucleoside triphosphate. Reaction R00428 (folE, FE773_02750), as in step 1 of reaction sequence 11.
(2) Formamidopyrimidine nucleoside triphosphate <=> 2,5-Diaminopyrimidine nucleoside triphosphate. Reaction R05046 (folE, FE773_02750), as in step 2 of reaction sequence 11.
(3) 2,5-Diaminopyrimidine nucleoside triphosphate <=> 2,5-Diamino-6-(5'-triphosphoryl-3',4'-trihydroxy-2'-oxopentyl)-amino-4-oxopyrimidine. Reaction R05048 (folE, FE773_02750), as in step 3 of reaction sequence 11.
(4) 2,5-Diamino-6-(5'-triphosphoryl-3',4'-trihydroxy-2'-oxopentyl)-amino-4-oxopyrimidine <=> 7,8-Dihydroneopterin 3'-triphosphate. Reaction R04639 (folE, FE773_02750), as in step 4 of reaction sequence 11.
(5) 7,8-Dihydroneopterin 3'-triphosphate <=> Dihydroneopterin phosphate. Reaction R04638. No gene is listed for this step.
(6) Dihydroneopterin phosphate <=> 7,8-Dihydroneopterin. Reaction R04621. No gene is listed for this step.
(7) 7,8-Dihydroneopterin <=> 6-(Hydroxymethyl)-7,8-dihydropterin. 7,8-Dihydroneopterin <=> Glycolaldehyde + 6-(Hydroxymethyl)-7,8-dihydropterin (R03504, EC 4.1.2.25). Catalysed by 7,8-dihydroneopterin aldolase/epimerase/oxygenase: FE773_02620.
(8) 6-(Hydroxymethyl)-7,8-dihydropterin <=> 6-Hydroxymethyl-7,8-dihydropterin diphosphate. ATP + 6-(Hydroxymethyl)-7,8-dihydropterin <=> AMP + 6-Hydroxymethyl-7,8-dihydropterin diphosphate (R03503, EC 2.7.6.3). Catalysed by 2-amino-4-hydroxy-6-hydroxymethyldihydropteridine diphosphokinase: folK (FE773_03900).
(9) From the product of step 7: 6-(Hydroxymethyl)-7,8-dihydropterin <=> Dihydropteroate. 6-(Hydroxymethyl)-7,8-dihydropterin + 4-Aminobenzoate <=> Dihydropteroate + H2O (R03066, EC 2.5.1.15). Catalysed by dihydropteroate synthase: folP (FE773_05280).
(10) From the product of step 8: 6-Hydroxymethyl-7,8-dihydropterin diphosphate <=> Dihydropteroate. 6-Hydroxymethyl-7,8-dihydropterin diphosphate + 4-Aminobenzoate <=> Diphosphate + Dihydropteroate (R03067, EC 2.5.1.15). Catalysed by dihydropteroate synthase: folP.
(11) Dihydropteroate <=> Dihydrofolate. ATP + Dihydropteroate + L-Glutamate <=> ADP + Orthophosphate + Dihydrofolate (R02237, EC 6.3.2.12, 6.3.2.17). Catalysed by dihydrofolate synthase / folylpolyglutamate synthase: FE773_02315.
(12) Dihydrofolate <=> Tetrahydrofolate. Reaction R00936 or R00939. No gene is listed for this step.

Reaction sequence 41 (genes listed for only part of it)
(1) UDP-N-acetyl-alpha-D-glucosamine <=> UDP-3-O-(3-hydroxytetradecanoyl)-N-acetylglucosamine. (3R)-3-Hydroxytetradecanoyl-[acyl-carrier protein] + UDP-N-acetyl-alpha-D-glucosamine <=> Acyl-carrier protein + UDP-3-O-(3-hydroxytetradecanoyl)-N-acetylglucosamine (R04567, EC 2.3.1.129). Catalysed by UDP-N-acetylglucosamine acyltransferase: lpxA (FE773_01080).
(2) UDP-3-O-(3-hydroxytetradecanoyl)-N-acetylglucosamine <=> UDP-3-O-(3-hydroxytetradecanoyl)-D-glucosamine. UDP-3-O-(3-hydroxytetradecanoyl)-N-acetylglucosamine + H2O <=> UDP-3-O-(3-hydroxytetradecanoyl)-D-glucosamine + Acetate (R04587, EC 3.5.1.108). Catalysed by UDP-3-O-[3-hydroxymyristoyl] N-acetylglucosamine deacetylase: FE773_08665.
(3) UDP-3-O-(3-hydroxytetradecanoyl)-D-glucosamine <=> UDP-2,3-bis(3-hydroxytetradecanoyl)glucosamine. UDP-3-O-(3-hydroxytetradecanoyl)-D-glucosamine + (3R)-3-Hydroxytetradecanoyl-[acyl-carrier protein] <=> UDP-2,3-bis(3-hydroxytetradecanoyl)glucosamine + Acyl-carrier protein (R04550, EC 2.3.1.191). Catalysed by UDP-3-O-[3-hydroxymyristoyl] glucosamine N-acyltransferase: lpxD (FE773_06860).
(4) UDP-2,3-bis(3-hydroxytetradecanoyl)glucosamine <=> Lipid X. UDP-2,3-bis(3-hydroxytetradecanoyl)glucosamine + H2O <=> UMP + Lipid X (R04549, EC 3.6.1.54). Catalysed by UDP-2,3-diacylglucosamine hydrolase: FE773_04425.
(5) UDP-2,3-bis(3-hydroxytetradecanoyl)glucosamine + Lipid X <=> Lipid A disaccharide. UDP-2,3-bis(3-hydroxytetradecanoyl)glucosamine + Lipid X <=> UDP + Lipid A disaccharide (R04606, EC 2.4.1.182). Catalysed by lipid-A-disaccharide synthase: FE773_04405.
(6) Lipid A disaccharide <=> 2,3,2'3'-Tetrakis(3-hydroxytetradecanoyl)-D-glucosaminyl-1,6-beta-D-glucosamine 1,4'-bisphosphate. ATP + Lipid A disaccharide <=> ADP + 2,3,2'3'-Tetrakis(3-hydroxytetradecanoyl)-D-glucosaminyl-1,6-beta-D-glucosamine 1,4'-bisphosphate (R04657, EC 2.7.1.130). Catalysed by tetraacyldisaccharide 4'-kinase: FE773_03625.
(7) 2,3,2'3'-Tetrakis(3-hydroxytetradecanoyl)-D-glucosaminyl-1,6-beta-D-glucosamine 1,4'-bisphosphate <=> 3-Deoxy-D-manno-octulosonyl-lipid IV(A). 2,3,2'3'-Tetrakis(3-hydroxytetradecanoyl)-D-glucosaminyl-1,6-beta-D-glucosamine 1,4'-bisphosphate + CMP-3-deoxy-D-manno-octulosonate <=> 3-Deoxy-D-manno-octulosonyl-lipid IV(A) + CMP (R04658, EC 2.4.99.12). Catalysed by 3-deoxy-D-manno-octulosonic-acid transferase: FE773_02760.
(8) 3-Deoxy-D-manno-octulosonyl-lipid IV(A) <=> KDO2-lipid IVA. 3-Deoxy-D-manno-octulosonyl-lipid IV(A) + CMP-3-deoxy-D-manno-octulosonate <=> KDO2-lipid IVA + CMP (R05074, EC 2.4.99.13). Catalysed by 3-deoxy-D-manno-octulosonic-acid transferase: FE773_02760.
(9) KDO2-lipid IVA <=> Lauroyl-KDO2-lipid IV(A). Dodecanoyl-[acyl-carrier protein] + KDO2-lipid IVA <=> Lauroyl-KDO2-lipid IV(A) + Acyl-carrier protein (R05146, EC 2.3.1.241). Catalysed by Kdo2-lipid IVA lauroyltransferase/acyltransferase: FE773_01495.
(10) Lauroyl-KDO2-lipid IV(A) <=> KDO2-lipid A. Reaction R05075. No gene is listed for this step.

Reaction sequence 42 (genes listed for only part of it)
(1) alpha-D-Glucose <=> alpha-D-Glucose 6-phosphate. Reaction R01786 or R02189 or R09085. No gene is listed for this step.
(2) alpha-D-Glucose 6-phosphate <=> D-Fructose 6-phosphate (R13199, EC 5.3.1.9). Catalysed by glucose-6-phosphate isomerase: FE773_06010.
(3) D-Fructose 6-phosphate <=> D-Fructose 1,6-bisphosphate. ATP + D-Fructose 6-phosphate <=> ADP + D-Fructose 1,6-bisphosphate (R00756, EC 2.7.1.11). Catalysed by 6-phosphofructokinase 1: FE773_06015.
(4) D-Fructose 1,6-bisphosphate <=> Glycerone phosphate + D-Glyceraldehyde 3-phosphate. Reaction R01068 (fbaA), as in step 7 of reaction sequence 9.
(5) Glycerone phosphate <=> D-Glyceraldehyde 3-phosphate. Reaction R01015 (FE773_03235), as in step 6 of reaction sequence 9.
(6) D-Glyceraldehyde 3-phosphate <=> 3-Phospho-D-glyceroyl phosphate. Reaction R01061 (gap), as in step 5 of reaction sequence 9.
(7) 3-Phospho-D-glyceroyl phosphate <=> 3-Phospho-D-glycerate. Reaction R01512 (FE773_03230), as in step 4 of reaction sequence 9.
(8) 3-Phospho-D-glycerate <=> 2-Phospho-D-glycerate. Reaction R01518 (gpmA), as in step 3 of reaction sequence 9.
(9) 2-Phospho-D-glycerate <=> Phosphoenolpyruvate. Reaction R00658 (eno), as in step 2 of reaction sequence 9.
(10) Phosphoenolpyruvate <=> Pyruvate. ATP + Pyruvate <=> ADP + Phosphoenolpyruvate (R00200, EC 2.7.1.40). Catalysed by pyruvate kinase: pyk (FE773_03415).

Reaction sequence 43 (genes listed for only part of it)
(1) Malonyl-[acyl-carrier protein] <=> Malonyl-[acp] methyl ester. S-Adenosyl-L-methionine + Malonyl-[acyl-carrier protein] <=> S-Adenosyl-L-homocysteine + Malonyl-[acp] methyl ester (R09543, EC 2.1.1.197). Catalysed by malonyl-CoA O-methyltransferase: FE773_00925.
(2) Malonyl-[acp] methyl ester <=> 3-Ketoglutaryl-[acp] methyl ester. Malonyl-[acp] methyl ester + Malonyl-[acyl-carrier protein] <=> 3-Ketoglutaryl-[acp] methyl ester + CO2 + Acyl-carrier protein (R10115, EC 2.3.1.179). Catalysed by 3-oxoacyl-[acyl-carrier-protein] synthase II: FE773_07830.
(3) 3-Ketoglutaryl-[acp] methyl ester <=> 3-Hydroxyglutaryl-[acp] methyl ester. 3-Ketoglutaryl-[acp] methyl ester + NADPH + H+ <=> 3-Hydroxyglutaryl-[acp] methyl ester + NADP+ (R10116, EC 1.1.1.100). Catalysed by 3-oxoacyl-[acyl-carrier protein] reductase: fabG.
(4) 3-Hydroxyglutaryl-[acp] methyl ester <=> Enoylglutaryl-[acp] methyl ester. 3-Hydroxyglutaryl-[acp] methyl ester <=> Enoylglutaryl-[acp] methyl ester + H2O (R10117, EC 4.2.1.59). Catalysed by 3-hydroxyacyl-[acyl-carrier-protein] dehydratase: fabZ.
(5) Enoylglutaryl-[acp] methyl ester <=> Glutaryl-[acp] methyl ester. Enoylglutaryl-[acp] methyl ester + NADPH + H+ <=> Glutaryl-[acp] methyl ester + NADP+ (R10118, EC 1.3.1.10). Catalysed by enoyl-[acyl-carrier protein] reductase I: fabI.
(6) Glutaryl-[acp] methyl ester <=> 3-Ketopimeloyl-[acp] methyl ester. Glutaryl-[acp] methyl ester + Malonyl-[acyl-carrier protein] <=> 3-Ketopimeloyl-[acp] methyl ester + CO2 + Acyl-carrier protein (R10119, EC 2.3.1.179). Catalysed by 3-oxoacyl-[acyl-carrier-protein] synthase II: FE773_07830.
(7) 3-Ketopimeloyl-[acp] methyl ester <=> 3-Hydroxypimeloyl-[acp] methyl ester. 3-Ketopimeloyl-[acp] methyl ester + NADPH + H+ <=> 3-Hydroxypimeloyl-[acp] methyl ester + NADP+ (R10120, EC 1.1.1.100). Catalysed by 3-oxoacyl-[acyl-carrier protein] reductase: fabG.
(8) 3-Hydroxypimeloyl-[acp] methyl ester <=> Enoylpimeloyl-[acp] methyl ester. 3-Hydroxypimeloyl-[acp] methyl ester <=> Enoylpimeloyl-[acp] methyl ester + H2O (R10121, EC 4.2.1.59). Catalysed by 3-hydroxyacyl-[acyl-carrier-protein] dehydratase: fabZ.
(9) Enoylpimeloyl-[acp] methyl ester <=> Pimeloyl-[acyl-carrier protein] methyl ester. Enoylpimeloyl-[acp] methyl ester + NADPH + H+ <=> Pimeloyl-[acyl-carrier protein] methyl ester + NADP+ (R10122, EC 1.3.1.10). Catalysed by enoyl-[acyl-carrier protein] reductase I: fabI.
(10) Pimeloyl-[acyl-carrier protein] methyl ester <=> Pimeloyl-[acyl-carrier protein]. Reaction R09725. No gene is listed for this step.

Reaction sequence 44 (genes listed for only part of it)
(1) D-Glyceraldehyde 3-phosphate + Pyruvate <=> 1-Deoxy-D-xylulose 5-phosphate. Pyruvate + D-Glyceraldehyde 3-phosphate <=> 1-Deoxy-D-xylulose 5-phosphate + CO2 (R05636, EC 2.2.1.7). Catalysed by 1-deoxy-D-xylulose-5-phosphate synthase: FE773_04565.
(2) 1-Deoxy-D-xylulose 5-phosphate <=> 2-C-Methyl-D-erythritol 4-phosphate. 2-C-Methyl-D-erythritol 4-phosphate + NADP+ <=> 1-Deoxy-D-xylulose 5-phosphate + NADPH + H+ (R05688, EC 1.1.1.267). Catalysed by 1-deoxy-D-xylulose-5-phosphate reductoisomerase: FE773_03100.
(3) 2-C-Methyl-D-erythritol 4-phosphate <=> 4-(Cytidine 5'-diphospho)-2-C-methyl-D-erythritol. 2-C-Methyl-D-erythritol 4-phosphate + CTP <=> 4-(Cytidine 5'-diphospho)-2-C-methyl-D-erythritol + Diphosphate (R05633, EC 2.7.7.60). Catalysed by 2-C-methyl-D-erythritol 4-phosphate cytidylyltransferase / 2-C-methyl-D-erythritol 2,4-cyclodiphosphate synthase: FE773_04365.
(4) 4-(Cytidine 5'-diphospho)-2-C-methyl-D-erythritol <=> 2-Phospho-4-(cytidine 5'-diphospho)-2-C-methyl-D-erythritol. 4-(Cytidine 5'-diphospho)-2-C-methyl-D-erythritol + ATP <=> 2-Phospho-4-(cytidine 5'-diphospho)-2-C-methyl-D-erythritol + ADP (R05634, EC 2.7.1.148). Catalysed by 4-diphosphocytidyl-2-C-methyl-D-erythritol kinase: FE773_08045.
(5) 2-Phospho-4-(cytidine 5'-diphospho)-2-C-methyl-D-erythritol <=> 2-C-Methyl-D-erythritol 2,4-cyclodiphosphate. 2-Phospho-4-(cytidine 5'-diphospho)-2-C-methyl-D-erythritol <=> 2-C-Methyl-D-erythritol 2,4-cyclodiphosphate + CMP (R05637, EC 4.6.1.12). Catalysed by 2-C-methyl-D-erythritol 4-phosphate cytidylyltransferase / 2-C-methyl-D-erythritol 2,4-cyclodiphosphate synthase: FE773_04365.
(6) 2-C-Methyl-D-erythritol 2,4-cyclodiphosphate <=> 1-Hydroxy-2-methyl-2-butenyl 4-diphosphate. 2-C-Methyl-D-erythritol 2,4-cyclodiphosphate + 2 Reduced ferredoxin <=> 1-Hydroxy-2-methyl-2-butenyl 4-diphosphate + H2O + 2 Oxidized ferredoxin (R08689, EC 1.17.7.1). Catalysed by (E)-4-hydroxy-3-methylbut-2-enyl-diphosphate synthase: ispG (FE773_07160). Alternatively: 1-Hydroxy-2-methyl-2-butenyl 4-diphosphate + H2O + Oxidized flavodoxin <=> 2-C-Methyl-D-erythritol 2,4-cyclodiphosphate + Reduced flavodoxin (R10859, EC 1.17.7.3). Catalysed by (E)-4-hydroxy-3-methylbut-2-enyl-diphosphate synthase: ispG.
(7) 1-Hydroxy-2-methyl-2-butenyl 4-diphosphate <=> Isopentenyl diphosphate. 1-Hydroxy-2-methyl-2-butenyl 4-diphosphate + 2 Reduced ferredoxin + 2 H+ <=> Isopentenyl diphosphate + 2 Oxidized ferredoxin + H2O (R05884, EC 1.17.7.4). Catalysed by 4-hydroxy-3-methylbut-2-en-1-yl diphosphate reductase: FE773_06265.
(8) Isopentenyl diphosphate <=> Dimethylallyl diphosphate. Reaction R01123. No gene is listed for this step.

Reaction sequence 45 (genes listed for only part of it)
(1) L-Glutamyl-tRNA(Glu) <=> (S)-4-Amino-5-oxopentanoate. Reaction R04109 (FE773_04055), as in step 2 of reaction sequence 4.
(2) (S)-4-Amino-5-oxopentanoate <=> 5-Aminolevulinate. Reaction R02272 (hemL), as in step 3 of reaction sequence 4.
(3) 5-Aminolevulinate <=> Porphobilinogen. Reaction R00036 (hemB), as in step 4 of reaction sequence 4.
(4) Porphobilinogen <=> Hydroxymethylbilane. Reaction R00084 (hemC), as in step 5 of reaction sequence 4.
(5) Hydroxymethylbilane <=> Uroporphyrinogen III. Reaction R03165 (FE773_05690), as in step 6 of reaction sequence 4.
(6) Uroporphyrinogen III <=> Coproporphyrinogen III. Reaction R03197 (FE773_04060), as in step 7 of reaction sequence 4.
(7) Coproporphyrinogen III <=> Coproporphyrin III. Coproporphyrinogen III + 3 Oxygen <=> Coproporphyrin III + 3 Hydrogen peroxide (R04178, EC 1.3.3.15). Catalysed by protoporphyrinogen/coproporphyrinogen III oxidase: hemG.
(8) Coproporphyrin III <=> Fe-coproporphyrin III. Fe-coproporphyrin III + 2 H+ <=> Coproporphyrin III + Fe2+ (R11329, EC 4.99.1.9). Catalysed by protoporphyrin/coproporphyrin ferrochelatase: hemH.
(9) Fe-coproporphyrin III <=> Heme. Reaction R11522. No gene is listed for this step.

Reaction sequence 46 (genes listed for only part of it)
(1) L-Aspartate <=> 4-Phospho-L-aspartate. Reaction R00480 (FE773_05265), as in step 1 of reaction sequence 6.
(2) 4-Phospho-L-aspartate <=> L-Aspartate 4-semialdehyde. Reaction R02291 (FE773_06385), as in step 2 of reaction sequence 6.
(3) L-Aspartate 4-semialdehyde <=> L-Homoserine. Reaction R01773 (FE773_03255), as in step 3 of reaction sequence 15. Alternatively: Reaction R01775 (FE773_03255), as in step 3 of reaction sequence 15.
(4) L-Homoserine <=> O-Succinyl-L-homoserine. Succinyl-CoA + L-Homoserine <=> CoA + O-Succinyl-L-homoserine (R01777, EC 2.3.1.46). Catalysed by homoserine O-acetyltransferase/O-succinyltransferase: FE773_06470.
(5) O-Succinyl-L-homoserine <=> L-Cystathionine. Reaction R03260. No gene is listed for this step.
(6) From the product of step 3: L-Homoserine <=> O-Phospho-L-homoserine. Reaction R01771 (FE773_08655), as in step 4 of reaction sequence 15.
(7) O-Phospho-L-homoserine <=> L-Cystathionine. Reaction R13363. No gene is listed for this step.
(8) L-Cystathionine <=> L-Homocysteine. Reaction R01286. No gene is listed for this step.
(9) L-Homocysteine <=> L-Methionine. 5-Methyltetrahydropteroyltri-L-glutamate + L-Homocysteine <=> Tetrahydropteroyltri-L-glutamate + L-Methionine (R04405, EC 2.1.1.14). Catalysed by 5-methyltetrahydropteroyltriglutamate--homocysteine methyltransferase: metE (FE773_08120).

Reaction sequence 47
(1) L-Glutamine <=> Carbamoyl phosphate. 2 ATP + L-Glutamine + HCO3- + H2O <=> 2 ADP + Orthophosphate + L-Glutamate + Carbamoyl phosphate (R00575, EC 6.3.5.5). Catalysed by carbamoyl-phosphate synthase large subunit: carB (FE773_00170), FE773_04890; carbamoyl-phosphate synthase small subunit: carA (FE773_00300).
(2) Carbamoyl phosphate <=> N-Carbamoyl-L-aspartate. Carbamoyl phosphate + L-Aspartate <=> Orthophosphate + N-Carbamoyl-L-aspartate (R01397, EC 2.1.3.2). Catalysed by aspartate carbamoyltransferase catalytic subunit: FE773_07990.
(3) N-Carbamoyl-L-aspartate <=> (S)-Dihydroorotate. (S)-Dihydroorotate + H2O <=> N-Carbamoyl-L-aspartate (R01993, EC 3.5.2.3). Catalysed by dihydroorotase: pyrC (FE773_01265), FE773_06680.
(4) (S)-Dihydroorotate <=> Orotate. (S)-Dihydroorotate + Quinone <=> Orotate + Hydroquinone (R01868, EC 1.3.5.2). Catalysed by dihydroorotate dehydrogenase: pyrD (FE773_05910).
(5) Orotate + 5-Phospho-alpha-D-ribose 1-diphosphate <=> Orotidine 5'-phosphate. Orotidine 5'-phosphate + Diphosphate <=> Orotate + 5-Phospho-alpha-D-ribose 1-diphosphate (R01870, EC 2.4.2.10). Catalysed by orotate phosphoribosyltransferase: FE773_00945.
(6) Orotidine 5'-phosphate <=> UMP. Orotidine 5'-phosphate <=> UMP + CO2 (R00965, EC 4.1.1.23). Catalysed by orotidine-5'-phosphate decarboxylase: pyrF (FE773_01005).

Reaction sequence 48 (genes listed for only part of it)
(1) UDP <=> dUDP. Reaction R02018 (FE773_02480, FE773_02490), as in step 7 of reaction sequence 8.
(2) dUDP <=> dUTP. Reaction R02331 (FE773_08140), as in step 8 of reaction sequence 8.
(3) dUTP <=> dUMP. dUTP + H2O <=> dUMP + Diphosphate (R02100, EC 3.6.1.23). Catalysed by dUTP diphosphatase: FE773_04415.
(4) dUMP <=> dTMP. Reaction R02101 or R06613. No gene is listed for this step.
(5) dTMP <=> dTDP. ATP + dTMP <=> ADP + dTDP (R02094, EC 2.7.4.9). Catalysed by dTMP kinase: FE773_06790.
(6) dTDP <=> dTTP. ATP + dTDP <=> ADP + dTTP (R02093, EC 2.7.4.6). Catalysed by nucleoside-diphosphate kinase: FE773_08140.

Reaction sequence 49 (genes listed for only part of it)
(1) UDP-N-acetyl-alpha-D-glucosamine <=> UDP-2-acetamido-2,6-dideoxy-beta-L-arabino-hexos-4-ulose. UDP-N-acetyl-alpha-D-glucosamine <=> UDP-2-acetamido-2,6-dideoxy-beta-L-arabino-hexos-4-ulose + H2O (R09697, EC 4.2.1.115). Catalysed by UDP-N-acetylglucosamine 4,6-dehydratase: pseB (FE773_01450).
(2) UDP-2-acetamido-2,6-dideoxy-beta-L-arabino-hexos-4-ulose <=> UDP-4-amino-4,6-dideoxy-N-acetyl-beta-L-altrosamine. Reaction R09825. No gene is listed for this step.
(3) UDP-4-amino-4,6-dideoxy-N-acetyl-beta-L-altrosamine <=> UDP-2,4-bis(acetamido)-2,4,6-trideoxy-beta-L-altropyranose. Reaction R09842. No gene is listed for this step.
(4) UDP-2,4-bis(acetamido)-2,4,6-trideoxy-beta-L-altropyranose <=> 2,4-Bis(acetamido)-2,4,6-trideoxy-beta-L-altropyranose. UDP-2,4-bis(acetamido)-2,4,6-trideoxy-beta-L-altropyranose + H2O <=> 2,4-Bis(acetamido)-2,4,6-trideoxy-beta-L-altropyranose + UDP (R09834, EC 3.6.1.57). Catalysed by UDP-2,4-diacetamido-2,4,6-trideoxy-beta-L-altropyranose hydrolase: pseG (FE773_01435).
(5) 2,4-Bis(acetamido)-2,4,6-trideoxy-beta-L-altropyranose <=> Pseudaminic acid. 2,4-Bis(acetamido)-2,4,6-trideoxy-beta-L-altropyranose + Phosphoenolpyruvate + H2O <=> Pseudaminic acid + Orthophosphate (R09841, EC 2.5.1.97). Catalysed by pseudaminic acid synthase: pseI (FE773_01415).
(6) Pseudaminic acid <=> CMP-pseudaminic acid. Pseudaminic acid + CTP <=> CMP-pseudaminic acid + Diphosphate (R09843, EC 2.7.7.81). Catalysed by pseudaminic acid cytidylyltransferase: pseF (FE773_01440).

Reaction sequence 50
(1) Chorismate <=> Prephenate (R01715, EC 5.4.99.5). Catalysed by chorismate mutase / prephenate dehydratase: pheA (FE773_04540).
(2) Prephenate <=> 3-(4-Hydroxyphenyl)pyruvate. Prephenate + NAD+ <=> 3-(4-Hydroxyphenyl)pyruvate + CO2 + NADH + H+ (R01728, EC 1.3.1.12). Catalysed by prephenate dehydrogenase: FE773_02645.
(3) 3-(4-Hydroxyphenyl)pyruvate <=> L-Tyrosine. L-Tyrosine + 2-Oxoglutarate <=> 3-(4-Hydroxyphenyl)pyruvate + L-Glutamate (R00734, EC 2.6.1.1, 2.6.1.9). Catalysed by aspartate aminotransferase: FE773_06805; histidinol-phosphate aminotransferase: FE773_04545.

Reaction sequence 51 (genes listed for only part of it)
(1) Tetrahydrofolate <=> 5,10-Methylenetetrahydrofolate. 5,10-Methylenetetrahydrofolate + Glycine + H2O <=> Tetrahydrofolate + L-Serine (R00945, EC 2.1.2.1). Catalysed by glycine hydroxymethyltransferase: FE773_06325.
(2) 5,10-Methylenetetrahydrofolate <=> 5,10-Methenyltetrahydrofolate. 5,10-Methylenetetrahydrofolate + NADP+ <=> 5,10-Methenyltetrahydrofolate + NADPH (R01220, EC 1.5.1.5). Catalysed by methylenetetrahydrofolate dehydrogenase (NADP+) / methenyltetrahydrofolate cyclohydrolase: folD (FE773_07590).
(3) 5,10-Methenyltetrahydrofolate <=> 10-Formyltetrahydrofolate. 5,10-Methenyltetrahydrofolate + H2O <=> 10-Formyltetrahydrofolate + H+ (R01655, EC 3.5.4.9). Catalysed by methylenetetrahydrofolate dehydrogenase (NADP+) / methenyltetrahydrofolate cyclohydrolase: folD.
(4) 10-Formyltetrahydrofolate <=> Tetrahydrofolate. Reaction R00943. No gene is listed for this step.

Reaction sequence 52 (genes listed for only part of it)
(1) Pyruvate <=> (R)-2-Methylmalate. Reaction R07399. No gene is listed for this step.
(2) (R)-2-Methylmalate <=> 2-Methylmaleate. (R)-2-Methylmalate <=> 2-Methylmaleate + H2O (R03896, EC 4.2.1.35). Catalysed by 3-isopropylmalate/(R)-2-methylmalate dehydratase large subunit: leuC; 3-isopropylmalate/(R)-2-methylmalate dehydratase small subunit: leuD.
(3) 2-Methylmaleate <=> D-erythro-3-Methylmalate. 2-Methylmaleate + H2O <=> D-erythro-3-Methylmalate (R03898, EC 4.2.1.35). Catalysed by 3-isopropylmalate/(R)-2-methylmalate dehydratase large subunit: leuC; 3-isopropylmalate/(R)-2-methylmalate dehydratase small subunit: leuD.
(4) D-erythro-3-Methylmalate <=> 2-Oxobutanoate. 2-Oxobutanoate + CO2 + NADH + H+ <=> D-erythro-3-Methylmalate + NAD+ (R00994, EC 1.1.1.85). Catalysed by 3-isopropylmalate dehydrogenase: leuB.

Reaction sequence 53 (genes listed for only part of it)
(1) Glycine + NAD+ <=> ADP-5-ethyl-4-methylthiazole-2-carboxylate. Reaction R12026. No gene is listed for this step.
(2) ADP-5-ethyl-4-methylthiazole-2-carboxylate <=> 2-(2-Carboxy-4-methylthiazol-5-yl)ethyl phosphate. Reaction R10711. No gene is listed for this step.
(3) New starting compound: Aminoimidazole ribotide <=> 4-Amino-2-methyl-5-(phosphooxymethyl)pyrimidine. Aminoimidazole ribotide + S-Adenosyl-L-methionine <=> 4-Amino-2-methyl-5-(phosphooxymethyl)pyrimidine + 5'-Deoxyadenosine + L-Methionine + Formate + CO (R03472, EC 4.1.99.17). Catalysed by phosphomethylpyrimidine synthase: thiC (FE773_04370).
(4) 4-Amino-2-methyl-5-(phosphooxymethyl)pyrimidine <=> 4-Amino-5-hydroxymethyl-2-methylpyrimidine diphosphate. Reaction R04509. No gene is listed for this step.
(5) 4-Amino-5-hydroxymethyl-2-methylpyrimidine diphosphate + 2-(2-Carboxy-4-methylthiazol-5-yl)ethyl phosphate <=> Thiamin monophosphate. 4-Amino-5-hydroxymethyl-2-methylpyrimidine diphosphate + 2-(2-Carboxy-4-methylthiazol-5-yl)ethyl phosphate <=> Thiamin monophosphate + Diphosphate + CO2 (R10712, EC 2.5.1.3). Catalysed by thiamine-phosphate pyrophosphorylase: FE773_01025, FE773_02650.
(6) Thiamin monophosphate <=> Thiamin diphosphate. ATP + Thiamin monophosphate <=> ADP + Thiamin diphosphate (R00617, EC 2.7.4.16). Catalysed by thiamine-monophosphate kinase: FE773_07240.

Reaction sequence 54 (genes listed for only part of it)
(1) D-Fructose 6-phosphate <=> D-Mannose 6-phosphate. Reaction R00772. No gene is listed for this step.

Name of this pathway: Metabolic pathways - Caminibacter mediatlanticus
KEGG pathway cmed01100
